SRR9274770.asm1 (Gibbons-Lab/2021_microbiome_course_data): Cell Envelope Biosynthesis
Organism: an organism or community that the file does not name
48 reactions and 36 genes.
The model file names no subsystems; reactions are grouped by the subsystem or pathway that their identifiers have in BiGG, VMH, KEGG or MetaCyc, so a group may be only a fragment of its pathway.

1. 3-hydroxyacyl-[acyl-carrier-protein] dehydratase (n-C8:0), EC 2.3.1.-, 2.3.1.85, 2.3.1.86, 4.2.1.58, 4.2.1.59, 4.2.1.61
   (R)-3-Hydroxyoctanoyl-[acyl-carrier protein] → H2O + Trans-Oct-2-enoyl-[acyl-carrier protein]  (cytosol)
   Genes: k79_265_54

2. Enoyl-[acyl-carrier-protein] reductase (NADH) (n-C8:0), EC 2.3.1.-
   H+ + NADH + Trans-Oct-2-enoyl-[acyl-carrier protein] → NAD+ + Octanoyl-ACP (n-C8:0ACP)  (cytosol)
   Genes: k79_100_6

3. Fatty-acyl-ACP hydrolase, EC 3.1.2.21
   H2O + Octanoyl-ACP (n-C8:0ACP) → Acyl carrier protein + H+ + Octanoate (n-C8:0)  (cytosol)
   Genes: k79_177_36

4. Acyl-[acyl-carrier-protein] synthetase  (n-C14:1), EC 6.2.1.20
   Acyl carrier protein + ATP + Tetradecenoate (n-C14:1) → AMP + Diphosphate + Cis-tetradec-7-enoyl-[acyl-carrier protein] (n-C14:1)  (cytosol)
   Genes: k79_284_79 or k79_39_80 or (k79_39_80 and k79_78_44)

5. Fatty-acyl-ACP hydrolase, EC 3.1.2.14
   H2O + Cis-tetradec-7-enoyl-[acyl-carrier protein] (n-C14:1) → Acyl carrier protein + H+ + Tetradecenoate (n-C14:1)  (cytosol)
   Genes: k79_177_36

6. Acyl-[acyl-carrier-protein] synthetase  (n-C16:1)
   Acyl carrier protein + ATP + Hexadecenoate (n-C16:1) → AMP + Cis-hexadec-9-enoyl-[acyl-carrier protein] (n-C16:1) + Diphosphate  (cytosol)
   Genes: k79_284_79 or k79_39_80 or (k79_39_80 and k79_78_44)

7. Fatty-acyl-ACP hydrolase, EC 3.1.2.14
   H2O + Cis-hexadec-9-enoyl-[acyl-carrier protein] (n-C16:1) → Acyl carrier protein + H+ + Hexadecenoate (n-C16:1)  (cytosol)
   Genes: k79_177_36

8. Acyl-[acyl-carrier-protein] synthetase  (n-C12:0), EC 6.2.1.
   Acyl carrier protein + ATP + Dodecanoate (n-C12:0) → AMP + Dodecanoyl-ACP (n-C12:0ACP) + Diphosphate  (cytosol)
   Genes: k79_284_79 or k79_39_80 or (k79_39_80 and k79_78_44)

9. Fatty-acyl-ACP hydrolase, EC 3.1.2.21
   Dodecanoyl-ACP (n-C12:0ACP) + H2O → Acyl carrier protein + Dodecanoate (n-C12:0) + H+  (cytosol)
   Genes: k79_177_36

10. Acyl-[acyl-carrier-protein] synthetase  (n-C8:0), EC 6.2.1.
   Acyl carrier protein + ATP + Octanoate (n-C8:0) → AMP + Octanoyl-ACP (n-C8:0ACP) + Diphosphate  (cytosol)
   Genes: k79_284_79 or k79_39_80 or (k79_39_80 and k79_78_44)

11. D-alanine-D-alanine ligase (reversible), EC 6.3.2.4
   2 D-Alanine + ATP ⇌ ADP + D-Alanyl-D-alanine + H+ + Phosphate  (cytosol)
   Genes: k79_92_7

12. UDP-N-acetylmuramoyl-L-alanyl-D-glutamyl-meso-2,6-diaminopimeloyl-D-alanyl-D-alanine synthetase, EC 6.3.2.10
   D-Alanyl-D-alanine + ATP + UDP-N-acetylmuramoyl-L-alanyl-D-gamma-glutamyl-meso-2,6-diaminopimelate → ADP + H+ + Phosphate + UDP-N-acetylmuramoyl-L-alanyl-D-glutamyl-meso-2,6-diaminopimeloyl-D-alanyl-D-alanine  (cytosol)
   Genes: k79_101_130 or k79_105_38

13. Phospho-N-acetylmuramoyl-pentapeptide-transferase (meso-2,6-diaminopimelate), EC 2.7.8.13
   Undecaprenyl phosphate + UDP-N-acetylmuramoyl-L-alanyl-D-glutamyl-meso-2,6-diaminopimeloyl-D-alanyl-D-alanine → Undecaprenyl-diphospho-N-acetylmuramoyl-L-alanyl-D-glutamyl-meso-2,6-diaminopimeloyl-D-alanyl-D-alanine + UMP  (cytosol)
   Genes: k79_101_6

14. UDP-N-acetylglucosamine-N-acetylmuramyl-(pentapeptide)pyrophosphoryl-undecaprenol N-acetylglucosamine transferase, EC 2.4.1.227
   UDP-N-acetyl-D-glucosamine + Undecaprenyl-diphospho-N-acetylmuramoyl-L-alanyl-D-glutamyl-meso-2,6-diaminopimeloyl-D-alanyl-D-alanine → H+ + Undecaprenyl-diphospho-N-acetylmuramoyl-(N-acetylglucosamine)-L-ala-D-glu-meso-2,6-diaminopimeloyl-D-ala-D-ala + UDP  (cytosol)
   Genes: k79_101_3

15. Fatty-acid-CoA ligase (decanoate transport via vectoral Co-A coupling)
   ATP [cytosol] + CoA [cytosol] + Decanoate (n-C10:0) [periplasm] + H+ [periplasm] → AMP [cytosol] + Decanoyl-CoA (n-C10:0CoA) [cytosol] + H+ [cytosol] + Diphosphate [cytosol]
   Genes: k79_156_32 or k79_156_45 or k79_284_79 or k79_92_28

16. Fatty-acid-CoA thioesterase (decanoate), EC 3.1.2.2
   Decanoyl-CoA (n-C10:0CoA) + H2O → CoA + Decanoate (n-C10:0) + H+  (cytosol)

17. Fatty-acid-CoA ligase (dodecanoate transport via vectoral Co-A coupling)
   ATP [cytosol] + CoA [cytosol] + Dodecanoate (n-C12:0) [periplasm] + H+ [periplasm] → AMP [cytosol] + Dodecanoyl-CoA (n-C12:0CoA) [cytosol] + H+ [cytosol] + Diphosphate [cytosol]
   Genes: k79_156_32 or k79_156_45 or k79_284_79 or k79_92_28

18. Fatty-acid-CoA thioesterase (dodecanoate), EC 3.1.2.2
   Dodecanoyl-CoA (n-C12:0CoA) + H2O → CoA + Dodecanoate (n-C12:0) + H+  (cytosol)

19. Fatty-acid-CoA ligase (tetradecanoate transport via vectoral Co-A coupling)
   ATP [cytosol] + CoA [cytosol] + H+ [periplasm] + Tetradecanoate (n-C14:0) [periplasm] → AMP [cytosol] + H+ [cytosol] + Diphosphate [cytosol] + Tetradecanoyl-CoA (n-C14:0CoA) [cytosol]
   Genes: k79_156_32 or k79_156_45 or k79_284_79 or k79_92_28

20. Fatty-acid-CoA thioesterase (tetradecanoate), EC 3.1.2.2
   H2O + Tetradecanoyl-CoA (n-C14:0CoA) → CoA + H+ + Tetradecanoate (n-C14:0)  (cytosol)

21. Fatty-acid-CoA ligase (tetradecenoate transport via vectoral Co-A coupling)
   ATP [cytosol] + CoA [cytosol] + H+ [periplasm] + Tetradecenoate (n-C14:1) [periplasm] → AMP [cytosol] + H+ [cytosol] + Diphosphate [cytosol] + Tetradecenoyl-CoA (n-C14:1CoA) [cytosol]
   Genes: k79_156_32 or k79_156_45 or k79_284_79 or k79_92_28

22. Fatty-acid-CoA thioesterase (tetradecenoate)
   H2O + Tetradecenoyl-CoA (n-C14:1CoA) → CoA + H+ + Tetradecenoate (n-C14:1)  (cytosol)

23. Fatty-acid-CoA ligase (hexadecanoate transport via vectoral Co-A coupling)
   ATP [cytosol] + CoA [cytosol] + H+ [periplasm] + Hexadecanoate (n-C16:0) [periplasm] → AMP [cytosol] + H+ [cytosol] + Palmitoyl-CoA (n-C16:0CoA) [cytosol] + Diphosphate [cytosol]
   Genes: k79_156_32 or k79_156_45 or k79_284_79 or k79_92_28

24. Fatty-acid-CoA thioesterase (hexadecanoate), EC 3.1.2.2, 3.1.2.22
   H2O + Palmitoyl-CoA (n-C16:0CoA) → CoA + H+ + Hexadecanoate (n-C16:0)  (cytosol)

25. Fatty-acid-CoA ligase (hexadecenoate transport via vectoral Co-A coupling)
   ATP [cytosol] + CoA [cytosol] + H+ [periplasm] + Hexadecenoate (n-C16:1) [periplasm] → AMP [cytosol] + H+ [cytosol] + Hexadecenoyl-CoA (n-C16:1CoA) [cytosol] + Diphosphate [cytosol]
   Genes: k79_156_32 or k79_156_45 or k79_284_79 or k79_92_28

26. Fatty-acid-CoA thioesterase (hexadecenoate)
   H2O + Hexadecenoyl-CoA (n-C16:1CoA) → CoA + H+ + Hexadecenoate (n-C16:1)  (cytosol)

27. Fatty-acid-CoA ligase (octadecanoate transport via vectoral Co-A coupling)
   ATP [cytosol] + CoA [cytosol] + H+ [periplasm] + Octadecanoate (n-C18:0) [periplasm] → AMP [cytosol] + H+ [cytosol] + Diphosphate [cytosol] + Stearoyl-CoA (n-C18:0CoA) [cytosol]
   Genes: k79_156_32 or k79_156_45 or k79_284_79 or k79_92_28

28. Fatty-acid-CoA thioesterase (octadecanoate), EC 3.1.2.2
   H2O + Stearoyl-CoA (n-C18:0CoA) → CoA + H+ + Octadecanoate (n-C18:0)  (cytosol)

29. Fatty-acid-CoA ligase (octadecenoate transport via vectoral Co-A coupling)
   ATP [cytosol] + CoA [cytosol] + H+ [periplasm] + Octadecenoate (n-C18:1) [periplasm] → AMP [cytosol] + H+ [cytosol] + Octadecenoyl-CoA (n-C18:1CoA) [cytosol] + Diphosphate [cytosol]
   Genes: k79_156_32 or k79_156_45 or k79_284_79 or k79_92_28

30. Fatty-acid-CoA thioesterase (octadecenoate)
   H2O + Octadecenoyl-CoA (n-C18:1CoA) → CoA + H+ + Octadecenoate (n-C18:1)  (cytosol)

31. Fatty-acid-CoA ligase (hexanoate transport via vectoral Co-A coupling)
   ATP [cytosol] + CoA [cytosol] + H+ [periplasm] + Hexanoate (n-C6:0) [periplasm] → AMP [cytosol] + H+ [cytosol] + Hexanoyl-CoA (n-C6:0CoA) [cytosol] + Diphosphate [cytosol]
   Genes: k79_156_32 or k79_156_45 or k79_284_79 or k79_92_28

32. Fatty-acid-CoA thioesterase (hexanoate)
   H2O + Hexanoyl-CoA (n-C6:0CoA) → CoA + H+ + Hexanoate (n-C6:0)  (cytosol)

33. Fatty-acid-CoA ligase (octanoate transport via vectoral Co-A coupling)
   ATP [cytosol] + CoA [cytosol] + H+ [periplasm] + Octanoate (n-C8:0) [periplasm] → AMP [cytosol] + H+ [cytosol] + Octanoyl-CoA (n-C8:0CoA) [cytosol] + Diphosphate [cytosol]
   Genes: k79_156_32 or k79_156_45 or k79_284_79 or k79_92_28

34. Glucosamine-1-phosphate N-acetyltransferase, EC 2.3.1.157, 2.3.1.4
   Acetyl-CoA + D-Glucosamine 1-phosphate → N-Acetyl-D-glucosamine 1-phosphate + CoA + H+  (cytosol)
   Genes: k79_177_54 or k79_234_73

35. UDP-N-acetylglucosamine diphosphorylase, EC 2.7.7.23
   N-Acetyl-D-glucosamine 1-phosphate + H+ + UTP → Diphosphate + UDP-N-acetyl-D-glucosamine  (cytosol)
   Genes: k79_177_54 or k79_234_73

36. UDP-N-acetylglucosamine 1-carboxyvinyltransferase, EC 2.5.1.7
   Phosphoenolpyruvate + UDP-N-acetyl-D-glucosamine → Phosphate + UDP-N-acetyl-3-O-(1-carboxyvinyl)-D-glucosamine  (cytosol)
   Genes: k79_35_15

37. UDP-N-acetylenolpyruvoylglucosamine reductase, EC 1.3.1.98
   H+ + NADPH + UDP-N-acetyl-3-O-(1-carboxyvinyl)-D-glucosamine → NADP+ + UDP-N-acetylmuramate  (cytosol)
   Genes: k79_100_19 or k79_42_3

38. UDP-N-acetylmuramoyl-L-alanine synthetase, EC 6.3.2.8
   L-Alanine + ATP + UDP-N-acetylmuramate → ADP + H+ + Phosphate + UDP-N-acetylmuramoyl-L-alanine  (cytosol)
   Genes: k79_101_2 or k79_101_5

39. UDP-N-acetylmuramoyl-L-alanyl-D-glutamate synthetase, EC 6.3.2.9
   ATP + D-Glutamate + UDP-N-acetylmuramoyl-L-alanine → ADP + H+ + Phosphate + UDP-N-acetylmuramoyl-L-alanyl-D-glutamate  (cytosol)
   Genes: k79_101_5

40. UDP-N-acetylmuramoyl-L-alanyl-D-glutamyl-meso-2,6-diaminopimelate synthetase, EC 6.3.2.13
   Meso-2,6-Diaminoheptanedioate + ATP + UDP-N-acetylmuramoyl-L-alanyl-D-glutamate → ADP + H+ + Phosphate + UDP-N-acetylmuramoyl-L-alanyl-D-gamma-glutamyl-meso-2,6-diaminopimelate  (cytosol)
   Genes: k79_101_7

41. UTP-glucose-1-phosphate uridylyltransferase (irreversible), EC 2.7.7.64, 2.7.7.9
   D-Glucose 1-phosphate + H+ + UTP → Diphosphate + UDPglucose  (cytosol)
   Genes: k79_35_48 or k79_48_18

42. Glutamine-fructose-6-phosphate transaminase, EC 2.6.1.16
   D-Fructose 6-phosphate + L-Glutamine → D-Glucosamine 6-phosphate + L-Glutamate  (cytosol)
   Genes: k79_27_8

43. Phosphoglucosamine mutase, EC 5.4.2.10
   D-Glucosamine 1-phosphate ⇌ D-Glucosamine 6-phosphate  (cytosol)
   Genes: k79_46_46 or k79_83_5

44. Glutamate racemase, EC 5.1.1.3
   D-Glutamate ⇌ L-Glutamate  (cytosol)
   Genes: k79_92_15

45. Mannose-1-phosphate guanylyltransferase (GDP), EC 2.7.7.22
   GDP + H+ + D-Mannose 1-phosphate → GDP-D-mannose + Phosphate  (cytosol)
   Genes: k79_177_50 or k79_247_13 or k79_39_1

46. Myo-inositol 1-phosphatase, EC 3.1.3.25
   H2O + 1D-myo-Inositol 1-phosphate → Myo-Inositol + Phosphate  (cytosol)
   Genes: k79_147_4 or k79_165_50 or k79_277_8

47. Undecaprenyl-diphosphatase
   H2O + Undecaprenyl diphosphate → H+ + Phosphate + Undecaprenyl phosphate  (cytosol)
   Genes: k79_274_26 or k79_95_16

48. Undecaprenyl-diphosphatase (periplasm)
   H2O + Undecaprenyl diphosphate → H+ + Phosphate + Undecaprenyl phosphate  (extracellular space)
   Genes: k79_95_16